Intestinimonas_butyriciproducens_ER1_SEED_model (LuisSoares/MMinte): Primary bile acid biosynthesis
Organism: Intestinimonas butyriciproducens
6 reactions and 5 genes.
The model file names no subsystems; reactions are grouped by the subsystem or pathway that their identifiers have in BiGG, VMH, KEGG or MetaCyc, so a group may be only a fragment of its pathway.

- H2O + Taurochenodeoxycholate <=> Taurine + Chenodiol in the cytosol_0. chenodeoxycholoyltaurine amidohydrolase (EC 3.5.1.24, 3.5.1.74), encoded by fig|1297617.3.peg.582 or fig|1297617.3.peg.3630.
- H2O + Taurocholate <=> Taurine + Cholate in the cytosol_0. Taurocholate amidohydrolase (EC 3.5.1.24), encoded by fig|1297617.3.peg.582 or fig|1297617.3.peg.3630.
- H2O + Glycocholate <=> Glycine + Cholate in the cytosol_0. Glycocholate amidohydrolase (EC 3.5.1.24), encoded by fig|1297617.3.peg.582 or fig|1297617.3.peg.3630.
- H2O + Glycochenodeoxycholate <=> Glycine + Chenodiol in the cytosol_0. Glycochenodeoxycholate amidohydrolase (EC 3.5.1.24), encoded by fig|1297617.3.peg.582 or fig|1297617.3.peg.3630.
- NAD + 3alpha,7alpha,12alpha,24-Tetrahydroxy-5beta-cholestanoyl-CoA <=> NADH + H+ + 3alpha,7alpha,12alpha-Trihydroxy-5beta-24-oxocholestanoyl-CoA in the cytosol_0. 3alpha 7alpha 12alpha 24 tetrahydroxy 5beta cholestanoyl CoA NAD oxidoreductase (EC 1.1.1.35), encoded by fig|1297617.3.peg.2842 or fig|1297617.3.peg.2515 or fig|1297617.3.peg.2902.
- NAD + 3alpha,7alpha,24-Trihydroxy-5beta-cholestanoyl-CoA <=> NADH + H+ + 3alpha,7alpha-Dihydroxy-5beta-24-oxocholestanoyl-CoA in the cytosol_0. 3alpha 7alpha 24 trihydroxy 5beta cholestanoyl CoA NAD oxidoreductase (EC 1.1.1.35), encoded by fig|1297617.3.peg.2842 or fig|1297617.3.peg.2515 or fig|1297617.3.peg.2902.

Genes: fig|1297617.3.peg.582, fig|1297617.3.peg.3630, fig|1297617.3.peg.2842, fig|1297617.3.peg.2515, fig|1297617.3.peg.2902